One subsystem of 1825069.0 (lanl/friendlyNets), a genome-scale metabolic model of Streptococcus marmotae: 14 reactions and 12 genes.
The model file names no subsystems; reactions are grouped by the subsystem or pathway that their identifiers have in BiGG, VMH, KEGG or MetaCyc, so a group may be only a fragment of its pathway.

1. L-ribulose-5-phosphate 4-epimerase, EC 5.1.3.4
   L-ribulose-5-phosphate <=> D-Xylulose5-phosphate  (cytosol)
   Genes: WP_067087192.1

2. D-xylose aldose-ketose-isomerase, EC 5.3.1.5
   Xylose <=> D-Lyxulose  (cytosol)
   Genes: WP_067086090.1

3. ATP:D-xylulose 5-phosphotransferase, EC 2.7.1.17
   D-Lyxulose + ATP => D-Xylulose5-phosphate + ADP + H+  (cytosol)
   Genes: WP_067086087.1

4. UTP:alpha-D-glucose-1-phosphate uridylyltransferase, EC 2.7.7.9
   UTP + Glucose-1-phosphate => PPi + UDP-glucose  (cytosol)
   Genes: WP_067087161.1

5. 3-dehydro-L-gulonate-6-phosphate carboxy-lyase, EC 4.1.1.85
   3-keto-L-gulonate-6-phosphate + H+ => L-Xylulose 5-phosphate + CO2  (cytosol)
   Genes: WP_067087197.1

6. L-ribulose-5-phosphate 3-epimerase, EC 5.-.-.-, 5.1.3.1, 5.1.3.22
   L-ribulose-5-phosphate <=> L-Xylulose 5-phosphate  (cytosol)
   Genes: WP_067087194.1

7. D-Galacturonate aldose-ketose-isomerase, EC 5.3.1.12
   D-Galacturonate <=> D-Tagaturonate  (cytosol)
   Genes: WP_067089121.1

8. D-Galacturonate aldose-ketose-isomerase, EC 5.3.1.12
   galacturonate <=> D-Tagaturonate  (cytosol)
   Genes: WP_067089121.1

9. ATP:L-xylulose 1-phosphotransferase, EC 2.7.1.5
   L-Lyxulose + ATP => L-Xylulose 1-phosphate + ADP + H+  (cytosol)
   Genes: WP_067090502.1

10. D-Mannonate:NAD+ 5-oxidoreductase, EC 1.1.1.57
   D-Mannonate + NAD <=> D-Fructuronate + NADH + H+  (cytosol)
   Genes: WP_067089132.1

11. D-glucuronate aldose-ketose-isomerase, EC 5.3.1.12
   Glucuronate <=> D-Fructuronate  (cytosol)
   Genes: WP_067089121.1

12. L-Arabitol:NADP+ 1-oxidoreductase, EC 1.1.1.21
   L-Lyxitol + NADP <=> L-Arabinose + NADPH + H+  (cytosol)
   Genes: WP_067086405.1

13. D-mannonate hydro-lyase, EC 4.2.1.8
   D-Mannonate => H2O + 2-keto-3-deoxygluconate  (cytosol)
   Genes: WP_067089126.1

14. L-lyxose aldose-ketose-isomerase, EC 5.3.1.-
   L-Lyxulose <=> L-Lyxose  (cytosol)
   Genes: WP_067090499.1

Subsystem: Pentose and glucuronate interconversions